Pyrimidine metabolism - Listeria monocytogenes SLCC2540 (serotype 3b)
KEGG pathway lmot00240
Organism: Listeria monocytogenes SLCC2540 (serotype 3b) (Prokaryotes > Bacteria > Bacilli > Listeria)
Genes are placed on KEGG's reference pathway by orthology. The organism may not use every step.
Class: Metabolism > Nucleotide metabolism

## Pyrimidine deoxyribonucleotide biosynthesis, UDP => dTTP (module M00938, complete in this genome)
Step 1: UDP => dUDP. dUDP + Thioredoxin disulfide + H2O <=> Thioredoxin + UDP (R02018, EC 1.17.4.1). Catalysed by ribonucleoside-diphosphate reductase alpha chain: nrdA (LMOSLCC2540_2253); ribonucleoside-diphosphate reductase beta chain: nrdB (LMOSLCC2540_2252).
Step 2: dUDP <=> dUTP. ATP + dUDP <=> ADP + dUTP (R02331, EC 2.7.4.6). Catalysed by nucleoside-diphosphate kinase: ndk (LMOSLCC2540_2010).
Step 3: dUTP => dUMP. dUTP + H2O <=> dUMP + Diphosphate (R02100, EC 3.6.1.23). Catalysed by dUTP diphosphatase: LMOSLCC2540_1774.
Step 4: dUMP => dTMP. dUMP + 5,10-Methylenetetrahydrofolate <=> Dihydrofolate + dTMP (R02101, EC 2.1.1.45). Catalysed by thymidylate synthase: thyA (LMOSLCC2540_1956).
Step 5: dTMP => dTDP. ATP + dTMP <=> ADP + dTDP (R02094, EC 2.7.4.9). Catalysed by dTMP kinase: tmk (LMOSLCC2540_2742).
Step 6: dTDP <=> dTTP. ATP + dTDP <=> ADP + dTTP (R02093, EC 2.7.4.6). Catalysed by nucleoside-diphosphate kinase: ndk.

## Pyrimidine ribonucleotide biosynthesis, UMP => UDP/UTP,CDP/CTP (module M00052, complete in this genome)
Step 1: UMP <=> UDP. ATP + UMP <=> ADP + UDP (R00158, EC 2.7.4.22). Catalysed by uridylate kinase: pyrH (LMOSLCC2540_1363).
Step 2: UDP <=> UTP. ATP + UDP <=> ADP + UTP (R00156, EC 2.7.4.6). Catalysed by nucleoside-diphosphate kinase: ndk.
Step 3: UTP => CTP. ATP + UTP + Ammonia <=> ADP + Orthophosphate + CTP (R00571, EC 6.3.4.2). Catalysed by CTP synthase: pyrG (LMOSLCC2540_2592). Alternatively: ATP + UTP + L-Glutamine + H2O <=> ADP + Orthophosphate + CTP + L-Glutamate (R00573, EC 6.3.4.2). Catalysed by CTP synthase: pyrG.
Step 4: CTP <=> CDP. ATP + CDP <=> ADP + CTP (R00570, EC 2.7.4.6). Catalysed by nucleoside-diphosphate kinase: ndk.

## Deoxyribonucleotide biosynthesis, ADP/GDP/CDP/UDP => dATP/dGTP/dCTP/dUTP (module M00053, complete in this genome)
Step 1: ADP => dADP. dADP + Thioredoxin disulfide + H2O <=> Thioredoxin + ADP (R02017, EC 1.17.4.1). Catalysed by ribonucleoside-diphosphate reductase alpha chain: nrdA; ribonucleoside-diphosphate reductase beta chain: nrdB.
Step 2: dADP => dATP. ATP + dADP <=> ADP + dATP (R01137, EC 2.7.4.6). Catalysed by nucleoside-diphosphate kinase: ndk.
Step 3: New starting compound: GDP => dGDP. dGDP + Thioredoxin disulfide + H2O <=> GDP + Thioredoxin (R02019, EC 1.17.4.1). Catalysed by ribonucleoside-diphosphate reductase alpha chain: nrdA; ribonucleoside-diphosphate reductase beta chain: nrdB.
Step 4: dGDP => dGTP. ATP + dGDP <=> ADP + dGTP (R01857, EC 2.7.4.6). Catalysed by nucleoside-diphosphate kinase: ndk.
Step 5: New starting compound: CDP => dCDP. dCDP + Thioredoxin disulfide + H2O <=> Thioredoxin + CDP (R02024, EC 1.17.4.1). Catalysed by ribonucleoside-diphosphate reductase alpha chain: nrdA; ribonucleoside-diphosphate reductase beta chain: nrdB.
Step 6: dCDP <=> dCTP. ATP + dCDP <=> ADP + dCTP (R02326, EC 2.7.4.6). Catalysed by nucleoside-diphosphate kinase: ndk.
Step 7: New starting compound: UDP => dUDP. Reaction R02018 (nrdA, nrdB), as in step 1 of module M00938.
Step 8: dUDP <=> dUTP. Reaction R02331 (ndk), as in step 2 of module M00938.

## De novo pyrimidine biosynthesis, glutamine (+ PRPP) => UMP (module M00051, partly present)
Step 1: L-Glutamine => Carbamoyl phosphate. 2 ATP + L-Glutamine + HCO3- + H2O <=> 2 ADP + Orthophosphate + L-Glutamate + Carbamoyl phosphate (R00575, EC 6.3.5.5). Catalysed by carbamoyl-phosphate synthase large subunit: carB (LMOSLCC2540_1917); carbamoyl-phosphate synthase small subunit: carA (LMOSLCC2540_1918).
Step 2: Carbamoyl phosphate => N-Carbamoyl-L-aspartate. Carbamoyl phosphate + L-Aspartate <=> Orthophosphate + N-Carbamoyl-L-aspartate (R01397, EC 2.1.3.2). Catalysed by aspartate carbamoyltransferase catalytic subunit: pyrB (LMOSLCC2540_1920).
Step 3: N-Carbamoyl-L-aspartate <=> (S)-Dihydroorotate. (S)-Dihydroorotate + H2O <=> N-Carbamoyl-L-aspartate (R01993, EC 3.5.2.3). Catalysed by dihydroorotase: pyrC (LMOSLCC2540_1919).
Step 4: (S)-Dihydroorotate <=> Orotate. (S)-Dihydroorotate + NAD+ <=> Orotate + H+ + NADH (R01869, EC 1.3.1.14). Catalysed by dihydroorotate dehydrogenase electron transfer subunit: pyrDII (LMOSLCC2540_1916); dihydroorotate dehydrogenase (NAD+) catalytic subunit: pyrD (LMOSLCC2540_1915).
Step 5: Orotate + 5-Phospho-alpha-D-ribose 1-diphosphate <=> Orotidine 5'-phosphate. Orotidine 5'-phosphate + Diphosphate <=> Orotate + 5-Phospho-alpha-D-ribose 1-diphosphate (R01870, EC 2.4.2.10). Catalysed by orotate phosphoribosyltransferase: pyrE (LMOSLCC2540_1913).
Step 6: Orotidine 5'-phosphate => UMP. Orotidine 5'-phosphate <=> UMP + CO2 (R00965, EC 4.1.1.23). Catalysed by orotidine-5'-phosphate decarboxylase: pyrF (LMOSLCC2540_1914).

## Further reactions
  3-Ureidopropionate => beta-Alanine. 3-Ureidopropionate + H2O <=> beta-Alanine + CO2 + Ammonia (R00905, EC 3.5.1.6). Catalysed by beta-ureidopropionase / N-carbamoyl-L-amino-acid hydrolase: argE (LMOSLCC2540_0542).
  (R)-3-Ureidoisobutyrate => (R)-3-Amino-2-methylpropanoate. (R)-3-Ureidoisobutyrate + H2O <=> (R)-3-Amino-2-methylpropanoate + CO2 + Ammonia (R04666, EC 3.5.1.6). Catalysed by beta-ureidopropionase / N-carbamoyl-L-amino-acid hydrolase: argE.
  Uracil => UMP. UMP + Diphosphate <=> Uracil + 5-Phospho-alpha-D-ribose 1-diphosphate (R00966, EC 2.4.2.9). Catalysed by uracil phosphoribosyltransferase: upp (LMOSLCC2540_2571); pyrimidine operon attenuation protein / uracil phosphoribosyltransferase: pyrR (LMOSLCC2540_1922).
  UMP => Uridine. UMP + H2O <=> Uridine + Orthophosphate (R00963, EC 3.1.3.5). Catalysed by 5'-nucleotidase: LMOSLCC2540_0319.
  Uridine => UMP. ATP + Uridine <=> ADP + UMP (R00964, EC 2.7.1.48). Catalysed by uridine kinase: udk (LMOSLCC2540_1576).
  Uracil <=> Pseudouridine 5'-phosphate. Uracil + D-Ribose 5-phosphate <=> Pseudouridine 5'-phosphate + H2O (R01055, EC 4.2.1.70). Catalysed by pseudouridylate synthase: LMOSLCC2540_2375.
  Uridine => UMP. UTP + Uridine <=> UDP + UMP (R00967). Catalysed by uridine kinase: udk.
  Uridine => UMP. GTP + Uridine <=> GDP + UMP (R00968, EC 2.7.1.48). Catalysed by uridine kinase: udk.
  Uridine => UMP. ITP + Uridine <=> IDP + UMP (R00970). Catalysed by uridine kinase: udk.
  Uridine <=> Uracil. Uridine + Orthophosphate <=> Uracil + alpha-D-Ribose 1-phosphate (R01876, EC 2.4.2.2). Catalysed by pyrimidine-nucleoside phosphorylase: pyn (LMOSLCC2540_2067).
  Uridine => UMP. dGTP + Uridine <=> dGDP + UMP (R01880). Catalysed by uridine kinase: udk.
  Uridine => UMP. dTTP + Uridine <=> dTDP + UMP (R02097). Catalysed by uridine kinase: udk.
  Uridine => UMP. dCTP + Uridine <=> dCDP + UMP (R02327). Catalysed by uridine kinase: udk.
  Uridine => UMP. dUTP + Uridine <=> dUDP + UMP (R02332). Catalysed by uridine kinase: udk.
  dUMP => dUDP. ATP + dUMP <=> ADP + dUDP (R02098, EC 2.7.4.9). Catalysed by dTMP kinase: tmk.
  dUMP => Deoxyuridine. dUMP + H2O <=> Deoxyuridine + Orthophosphate (R02102, EC 3.1.3.5). Catalysed by 5'-nucleotidase: LMOSLCC2540_0319.
  Deoxyuridine => dUMP. ATP + Deoxyuridine <=> ADP + dUMP (R02099, EC 2.7.1.21). Catalysed by thymidine kinase: tdk (LMOSLCC2540_2577).
  Deoxyuridine <=> Uracil. Deoxyuridine + Orthophosphate <=> Uracil + 2-Deoxy-D-ribose 1-phosphate (R02484, EC 2.4.2.2). Catalysed by pyrimidine-nucleoside phosphorylase: pyn.
  dTMP => Thymidine. dTMP + H2O <=> Thymidine + Orthophosphate (R01569, EC 3.1.3.5). Catalysed by 5'-nucleotidase: LMOSLCC2540_0319.
  Thymidine => dTMP. ATP + Thymidine <=> ADP + dTMP (R01567, EC 2.7.1.21). Catalysed by thymidine kinase: tdk.
  Thymidine <=> Thymine + 2-Deoxy-D-ribose 1-phosphate. Thymidine + Orthophosphate <=> Thymine + 2-Deoxy-D-ribose 1-phosphate (R01570, EC 2.4.2.2). Catalysed by pyrimidine-nucleoside phosphorylase: pyn.
  UTP => dUTP. UTP + Formate <=> dUTP + CO2 + H2O (R11635, EC 1.1.98.6). Catalysed by ribonucleoside-triphosphate reductase (formate): nrdD (LMOSLCC2540_0292).
  Cytosine <=> Cytidine. Cytidine + Orthophosphate <=> Cytosine + alpha-D-Ribose 1-phosphate (R02296, EC 2.4.2.2). Catalysed by pyrimidine-nucleoside phosphorylase: pyn.
  Cytidine => CMP. ATP + Cytidine <=> ADP + CMP (R00513, EC 2.7.1.48). Catalysed by uridine kinase: udk.
  CMP => Cytidine. CMP + H2O <=> Cytidine + Orthophosphate (R00511, EC 3.1.3.5). Catalysed by 5'-nucleotidase: LMOSLCC2540_0319.
  Cytidine => CMP. UTP + Cytidine <=> UDP + CMP (R00516). Catalysed by uridine kinase: udk.
  CMP <=> CDP. ATP + CMP <=> ADP + CDP (R00512, EC 2.7.4.25). Catalysed by CMP/dCMP kinase: cmk (LMOSLCC2540_2020).
  dCMP => dUMP. dCMP + H2O <=> dUMP + Ammonia (R01663, EC 3.5.4.12). Catalysed by dCMP deaminase: comEB (LMOSLCC2540_1562).
  dCMP => Deoxycytidine. dCMP + H2O <=> Deoxycytidine + Orthophosphate (R01664, EC 3.1.3.5). Catalysed by 5'-nucleotidase: LMOSLCC2540_0319.
  dCMP <=> dCDP. ATP + dCMP <=> ADP + dCDP (R01665, EC 2.7.4.25). Catalysed by CMP/dCMP kinase: cmk.
  2'-Deoxy-5-hydroxymethylcytidine-5'-diphosphate => 2'-Deoxy-5-hydroxymethylcytidine-5'-triphosphate. 2'-Deoxy-5-hydroxymethylcytidine-5'-diphosphate + ATP <=> 2'-Deoxy-5-hydroxymethylcytidine-5'-triphosphate + ADP (R00139, EC 2.7.4.6). Catalysed by nucleoside-diphosphate kinase: ndk.
  Deoxycytidine => Deoxyuridine. Deoxycytidine + H2O <=> Deoxyuridine + Ammonia (R02485, EC 3.5.4.5). Catalysed by cytidine deaminase: cdd (LMOSLCC2540_1542).
  Cytidine => CMP. GTP + Cytidine <=> GDP + CMP (R00517, EC 2.7.1.48). Catalysed by uridine kinase: udk.
  Cytidine => CMP. dATP + Cytidine <=> dADP + CMP (R01548). Catalysed by uridine kinase: udk.
  Cytidine => Uridine. Cytidine + H2O <=> Uridine + Ammonia (R01878, EC 3.5.4.5). Catalysed by cytidine deaminase: cdd.
  Cytidine => CMP. dGTP + Cytidine <=> dGDP + CMP (R02091). Catalysed by uridine kinase: udk.
  Cytidine => CMP. dCTP + Cytidine <=> dCDP + CMP (R02371). Catalysed by uridine kinase: udk.
  Cytidine => CMP. dUTP + Cytidine <=> dUDP + CMP (R02372). Catalysed by uridine kinase: udk.
  CTP => dCTP. CTP + Formate <=> dCTP + CO2 + H2O (R11636, EC 1.1.98.6). Catalysed by ribonucleoside-triphosphate reductase (formate): nrdD.
  2',3'-Cyclic UMP => 3'-UMP. 2',3'-Cyclic UMP + H2O <=> 3'-UMP (R03538, EC 3.1.4.16). Catalysed by 2',3'-cyclic-nucleotide 2'-phosphodiesterase: LMOSLCC2540_1453.
  2',3'-Cyclic CMP => 3'-CMP. 2',3'-Cyclic CMP + H2O <=> 3'-CMP (R03929, EC 3.1.4.16). Catalysed by 2',3'-cyclic-nucleotide 2'-phosphodiesterase: LMOSLCC2540_1453.

## Modules complete in this genome
  Pyrimidine ribonucleotide biosynthesis, UMP => UDP/UTP,CDP/CTP (M00052)
  Deoxyribonucleotide biosynthesis, ADP/GDP/CDP/UDP => dATP/dGTP/dCTP/dUTP (M00053)
  Pyrimidine deoxyribonucleotide biosynthesis, UDP => dTTP (M00938)
